Parabacteroides merdae ATCC 43184 (medlocklab/iterative_pfba): Limonene and pinene degradation
Organism: Parabacteroides merdae ATCC 43184
3 reactions and 2 genes.
The model file names no subsystems; reactions are grouped by the subsystem or pathway that their identifiers have in BiGG, VMH, KEGG or MetaCyc, so a group may be only a fragment of its pathway.

1. trans-2-Methyl-5-isopropylhexa-2,5-dienal dehydrogenase (rxn04271_c), EC 1.2.1.-
   H2O + NAD + trans-2-Methyl-5-isopropylhexa-2,5-dienal <=> NADH + 2 H+ + trans-2-Methyl-5-isopropylhexa-2,5-dienoic acid  (cytosol)
   Genes: 411477_._4_._peg_._89

2. cis-2-Methyl-5-isopropylhexa-2,5-dienal dehydrogenase (rxn04270_c), EC 1.2.1.-
   H2O + NAD + cis-2-Methyl-5-isopropylhexa-2,5-dienal <=> NADH + 2 H+ + cis-2-Methyl-5-isopropylhexa-2,5-dienoic acid  (cytosol)
   Genes: 411477_._4_._peg_._89

3. rxn04238 (rxn04238_c), EC 3.7.1.-
   H2O + 4-Isopropenyl-2-oxy-cyclohexanecarboxyl-CoA <=> H+ + 3-Isopropenylpimelyl-CoA  (cytosol)
   Genes: 411477_._4_._peg_._2560

Genes: 411477_._4_._peg_._89, 411477_._4_._peg_._2560